2,5-xylenol and 3,5-xylenol degradation in an organism or community that the file does not name
Subsystem of Coprosoma_intestinipullorum_corn_gapFilled_adapted (ParkinsonLab/Chicken_microbiome), a genome-scale metabolic model of an organism or community that the file does not name. It holds 3 reactions and 1 gene.

1. p-Methylbenzaldehyde:NADP+ oxidoreductase, EC 1.2.1.28
   H2O + NADP + p-Tolualdehyde <-> 2 H+ + NADPH + Toluate  (cytosol)
   Genes: k141_269_15434_16861
   KEGG R05289; MetaNetX MNXR109459

2. rxn03934, EC 1.2.1.28
   H2O + NADP + o-Tolualdehyde <-> 2 H+ + NADPH + o-Toluate  (cytosol)
   Genes: k141_269_15434_16861
   KEGG R05663; MetaNetX MNXR109745

3. rxn03935, EC 1.2.1.28
   H2O + NADP + m-Tolualdehyde <-> 2 H+ + NADPH + m-toluate  (cytosol)
   Genes: k141_269_15434_16861
   KEGG R05664; MetaNetX MNXR109746